One subsystem of Pseudomonas_SEED_model (YongNie-PKU/GSMM-models), a genome-scale metabolic model of an organism or community that the file does not name: 12 reactions and 12 genes.
The model file names no subsystems; reactions are grouped by the subsystem or pathway that their identifiers have in BiGG, VMH, KEGG or MetaCyc, so a group may be only a fragment of its pathway.

reaction | equation | compartment | EC | gene rule | PMID
D-erythrose 4-phosphate:NAD+ oxidoreductase | H2O + NAD + D-Erythrose4-phosphate → NADH + 2 H+ + 4-Phosphoerythronate | cytosol_0 | 1.2.1.72 | QKJ37379.1 or QKJ33901.1 | -
4-phospho-D-erythronate:NAD+ 2-oxidoreductase | NAD + 4-Phosphoerythronate ⇌ NADH + H+ + 2-Oxo-3-hydroxy-4-phosphobutanoate | cytosol_0 | 1.1.1.290 | QKJ36762.1 | -
O-Phospho-4-hydroxy-L-threonine:2-oxoglutarate aminotransferase | 2-Oxoglutarate + 4-(Phosphonooxy)-threonine ⇌ L-Glutamate + 2-Oxo-3-hydroxy-4-phosphobutanoate | cytosol_0 | 2.6.1.52 | QKJ36949.1 | -
NAD-dependent threonine 4-phosphate dehydrogenase | NAD + 4-(Phosphonooxy)-threonine ⇌ NADH + H+ + 2-Amino-3-oxo-4-phosphonooxybutyrate | cytosol_0 | 1.1.1.262 | QKJ34018.1 or QKJ34018.1 | -
rxn05116 | H+ + 2-Amino-3-oxo-4-phosphonooxybutyrate → CO2 + 3-Amino-2-oxopropyl phosphate | cytosol_0 | - | QKJ34018.1 | -
pyridoxine 5'-phosphate synthase | 1-deoxy-D-xylulose5-phosphate + 3-Amino-2-oxopropyl phosphate → 2 H2O + Phosphate + H+ + Pyridoxine phosphate | cytosol_0 | 2.6.99.2 | QKJ34519.1 | -
ATP pyridoxine 5 phosphotransferase | ATP + Pyridoxol ⇌ ADP + H+ + Pyridoxine phosphate | cytosol_0 | 2.7.1.-, 2.7.1.35 | QKJ33611.1 or QKJ35084.1 or QKJ33484.1 | -
Pyridoxine 5-phosphate:oxygen oxidoreductase (deaminating) | O2 + Pyridoxine phosphate → Pyridoxal phosphate + H2O2 | cytosol_0 | 1.4.3.5 | QKJ35895.1 or QKJ37414.1 | -
ATP:pyridoxal 5'-phosphotransferase | ATP + Pyridoxal ⇌ ADP + Pyridoxal phosphate + H+ | cytosol_0 | 2.7.1.35 | QKJ33611.1 or QKJ33484.1 or QKJ35084.1 | -
O-Phospho-4-hydroxy-L-threonine phospho-lyase (adding water) | H2O + 4-(Phosphonooxy)-threonine → Phosphate + 4-Hydroxy-L-threonine | cytosol_0 | 4.2.3.1 | QKJ37589.1 | -
ATP:pyridoxal 5'-phosphotransferase | ATP + PM ⇌ ADP + H+ + Pyridoxamine phosphate | cytosol_0 | 2.7.1.35 | QKJ33611.1 or QKJ35084.1 or QKJ33484.1 | -
Pyridoxamine-5'-phosphate:oxygen oxidoreductase (deaminating) | H2O + O2 + Pyridoxamine phosphate → NH3 + Pyridoxal phosphate + H2O2 | cytosol_0 | 1.4.3.5 | QKJ35895.1 or QKJ37414.1 | -

Subsystem: Vitamin B6 metabolism